One subsystem of 312175.13 (emmamglass/PATHGENN), a genome-scale metabolic model of Leptospira interrogans serovar Bataviae: 20 reactions and 29 genes.
The model file names no subsystems; reactions are grouped by the subsystem or pathway that their identifiers have in BiGG, VMH, KEGG or MetaCyc, so a group may be only a fragment of its pathway.
Gene identifiers with a prefix, such as lil:LA_1481, appear to be sequence matches in KEGG and can belong to other species.

1. 1-pyrroline-5-carboxylate reductase, EC 1.5.1.2
   L-Proline + NADP ⇌ 1-Pyrroline-5-carboxylate + NADPH + 2 H+  (cytosol)
   Genes: lil:LA_1481 or aka:TKWG_11425

2. 1-pyrroline-5-carboxylate reductase, EC 1.5.1.2
   NAD + L-Proline ⇌ NADH + 2 H+ + 1-Pyrroline-5-carboxylate  (cytosol)
   Genes: lil:LA_1481 or aka:TKWG_11425

3. HPROa, EC 1.5.1.2
   trans-4-Hydroxy-L-proline + NAD ⇌ 3-Hydroxy-L-1-pyrroline-5-carboxylate + NADH + 2 H+  (cytosol)
   Genes: lil:LA_1481 or aka:TKWG_11425

4. L-hydroxyproline dehydrogenase (NADP), EC 1.5.1.2
   NADP + trans-4-Hydroxy-L-proline ⇌ NADPH + 2 H+ + 3-Hydroxy-L-1-pyrroline-5-carboxylate  (cytosol)
   Genes: lil:LA_1481 or aka:TKWG_11425

5. 4-Guanidinobutanamide amidohydrolase, EC 3.5.1.4
   4-Guanidinobutanamide + H2O → 4-Guanidinobutanoate + NH3  (cytosol)
   Genes: lil:LA_1333 or fbt:D770_25305 or lagg:B0E33_10030

6. Creatinine iminohydrolase, EC 3.5.4.1, 3.5.4.21
   Creatinine + H2O + H+ ⇌ N-Methylhydantoin + NH3  (cytosol)
   Genes: lil:LA_4330

7. L-erythro-4-Hydroxyglutamate:2-oxoglutarate aminotransferase, EC 2.6.1.1, 2.6.1.23
   (2S,4R)-2-amino-4-hydroxypentanedioate + 2-Oxoglutarate ⇌ (2R)-2-hydroxy-4-oxopentanedioate + L-Glutamate  (cytosol)
   Genes: lis:LIL_11915 or kst:KSMBR1_2855 or lmay:DPV73_15890 or pho:PH0771 or pmut:DPM13_18890

8. ATP-L-glutamate 5-phosphotransferase, EC 2.7.2.11
   ATP + L-Glutamate ⇌ ADP + L-Glutamyl 5-phosphate  (cytosol)
   Genes: lil:LA_0853

9. Glutamate-5-Semialdehyde Dehydrogenase, Glyoxysome, EC 1.2.1.41
   L-Glutamyl 5-phosphate + NADPH + H+ → L-Glutamate5-semialdehyde + NADP + Phosphate  (cytosol)
   Genes: lis:LIL_12861

10. Amino-Acid N-Acetyltransferase, EC 2.3.1.1
   Acetyl-CoA + L-Glutamate → CoA + H+ + N-Acetyl-L-glutamate  (cytosol)
   Genes: pmx:PERMA_1160 or hco:LOKO_00535 or lis:LIL_12802 or lic:LIC_13271 or cga:Celgi_2410

11. ACETYLGLUTKIN-RXN, EC 2.7.2.8
   N-Acetyl-L-glutamate + ATP ⇌ n-acetylglutamyl-phosphate + ADP  (cytosol)
   Genes: lil:LA_2692 or lil:LB_114

12. N-Acetyl-G-Glutamyl-Phosphate Reductase, Irreversible, Mitochondrial, EC 1.2.1.38
   NADPH + H+ + n-acetylglutamyl-phosphate ⇌ NADP + Phosphate + 2-Acetamido-5-oxopentanoate  (cytosol)
   Genes: lis:LIL_11870

13. 2-N-acetyl-L-ornithine:2-oxoglutarate 5-aminotransferase, EC 2.6.1.11
   2-Oxoglutarate + N-Acetylornithine ⇌ 2-Acetamido-5-oxopentanoate + L-Glutamate  (cytosol)
   Genes: lil:LA_2153

14. 2-N-acetyl-L-ornithine:L-glutamate N-acetyltransferase, EC 2.3.1.35
   N-Acetylornithine + L-Glutamate ⇌ Ornithine + N-Acetyl-L-glutamate  (cytosol)
   Genes: lic:LIC_13271

15. Carbamoyl-phosphate:L-ornithine carbamoyltransferase, EC 2.1.3.3
   Ornithine + Carbamoylphosphate → Phosphate + Citrulline + H+  (cytosol)
   Genes: rgn:RGna_12855 or lil:LA_2840

16. Ornithine Decarboxylase, EC 4.1.1.17
   Ornithine + H+ → Putrescine + CO2  (cytosol)
   Genes: nsh:GXM_10276

17. N-Acetylputrescine:oxygen, EC 1.4.3.4
   N-Acetylputrescine + H2O + O2 → N4-Acetylaminobutanal + NH3 + H2O2  (cytosol)
   Genes: grs:C7S20_17155 or cthe:Chro_2389

18. N4-Acetylaminobutanal:NAD+ oxidoreductase, EC 1.2.1.3
   H2O + NAD + N4-Acetylaminobutanal ⇌ 4-Acetamidobutanoate + NADH + 2 H+  (cytosol)
   Genes: sld:T261_0279 or lil:LA_0869

19. 4-Aminobutyraldehyde:NAD+ oxidoreductase, EC 1.2.1.3
   4-Aminobutanal + H2O + NADP ⇌ GABA + NADPH + 2 H+  (cytosol)
   Genes: sld:T261_0279 or lil:LA_0869

20. 1-pyrroline dehydrogenase, EC 1.2.1.-, 1.2.1.19, 1.2.1.3
   H2O + NAD + 4-Aminobutanal ⇌ NADH + 2 H+ + GABA  (cytosol)
   Genes: sld:T261_0279 or lil:LA_0869

Genes: rgn:RGna_12855, lil:LA_2840, lil:LA_1481, aka:TKWG_11425, lil:LA_2692, lil:LB_114, lil:LA_1333, fbt:D770_25305, lagg:B0E33_10030, lis:LIL_12861, lil:LA_0853, nsh:GXM_10276, lil:LA_4330, lis:LIL_11915, kst:KSMBR1_2855, lmay:DPV73_15890, pho:PH0771, pmut:DPM13_18890, grs:C7S20_17155, cthe:Chro_2389, pmx:PERMA_1160, hco:LOKO_00535, lis:LIL_12802, lic:LIC_13271, cga:Celgi_2410, sld:T261_0279, lil:LA_0869, lil:LA_2153, lis:LIL_11870

Subsystem: Arginine and proline metabolism